# Limonene and pinene degradation - Pseudomonas aeruginosa LESB58
KEGG pathway pag00903
Organism: Pseudomonas aeruginosa LESB58 (Prokaryotes > Bacteria > other Gammaproteobacteria > Pseudomonas)
Projected from a reference pathway through KEGG orthologs, so not all of it need apply to this organism.
Class: Metabolism > Metabolism of terpenoids and polyketides

[Reactions]
  (3S,6R)-6-Isopropenyl-3-methyl-2-oxo-oxepanone => (5R)-6-Hydroxy-5-isopropenyl-2-methylhexanoate. (3S,6R)-6-Isopropenyl-3-methyl-2-oxo-oxepanone + H2O <=> (5R)-6-Hydroxy-5-isopropenyl-2-methylhexanoate (R06391, EC 3.1.1.83). Catalysed by epsilon-lactone hydrolase: PLES_32231.
  (4R,7R)-4-Isopropenyl-7-methyl-2-oxo-oxepanone => (3R)-6-Hydroxy-3-isopropenyl-heptanoate. (4R,7R)-4-Isopropenyl-7-methyl-2-oxo-oxepanone + H2O <=> (3R)-6-Hydroxy-3-isopropenyl-heptanoate (R06390, EC 3.1.1.83). Catalysed by epsilon-lactone hydrolase: PLES_32231.
  Perillyl aldehyde => Perillic acid. Perillyl aldehyde + H2O + NAD+ <=> Perillic acid + NADH + H+ (R06366, EC 1.2.1.3). Catalysed by aldehyde dehydrogenase (NAD+): PLES_52851.
  (3S,6S)-6-Isopropenyl-3-methyl-2-oxo-oxepanone => (5S)-6-Hydroxy-5-isopropenyl-2-methylhexanoate. (3S,6S)-6-Isopropenyl-3-methyl-2-oxo-oxepanone + H2O <=> (5S)-6-Hydroxy-5-isopropenyl-2-methylhexanoate (R06393, EC 3.1.1.83). Catalysed by epsilon-lactone hydrolase: PLES_32231.
  (4S,7R)-4-Isopropenyl-7-methyl-2-oxo-oxepanone => (3S)-6-Hydroxy-3-isopropenyl-heptanoate. (4S,7R)-4-Isopropenyl-7-methyl-2-oxo-oxepanone + H2O <=> (3S)-6-Hydroxy-3-isopropenyl-heptanoate (R06392, EC 3.1.1.83). Catalysed by epsilon-lactone hydrolase: PLES_32231.

[Compounds on the reference map, across all species]
(S)-Limonene; (-)-trans-Carveol; (-)-Carvone; (-)-Perillyl alcohol; Perillyl aldehyde; (R)-Limonene; Limonene-1,2-epoxide; Limonene-1,2-diol; (+)-(S)-Carvone; (4R,6R)-cis-Carveol; (1R,2R,4R)-Dihydrocarveol; (1R,2S,4R)-Neo-dihydrocarveol; (1R,4R)-Dihydrocarvone; (1S,2S,4R)-Iso-dihydrocarveol; (1S,2R,4R)-Neoiso-dihydrocarveol; (1S,4R)-Iso-dihydrocarvone; (4R,7R)-4-Isopropenyl-7-methyl-2-oxo-oxepanone; (3S,6R)-6-Isopropenyl-3-methyl-2-oxo-oxepanone; (3R)-6-Hydroxy-3-isopropenyl-heptanoate; (3R)-3-Isopropenyl-6-oxoheptanoate; (5R)-6-Hydroxy-5-isopropenyl-2-methylhexanoate; (3R)-3-Isopropenyl-6-oxoheptanoyl-CoA; (4S,6S)-cis-Carveol; (+)-trans-Carveol; (1R,2S,4S)-Neoiso-dihydrocarveol; (1R,2R,4S)-Iso-dihydrocarveol; (1R,4S)-Iso-dihydrocarvone; (1S,2S,4S)-Dihydrocarveol; (4S,7R)-4-Isopropenyl-7-methyl-2-oxo-oxepanone; (1S,4S)-Dihydrocarvone; (1S,2R,4S)-Neo-dihydrocarveol; (3S)-6-Hydroxy-3-isopropenyl-heptanoate; (3S,6S)-6-Isopropenyl-3-methyl-2-oxo-oxepanone; (3S)-3-Isopropenyl-6-oxoheptanoate; (5S)-6-Hydroxy-5-isopropenyl-2-methylhexanoate; (3S)-3-Isopropenyl-6-oxoheptanoyl-CoA; Perillic acid; Perillyl-CoA; 2-Hydroxy-4-isopropenylcyclohexane-1-carboxyl-CoA; 4-Isopropenyl-2-oxy-cyclohexanecarboxyl-CoA; 3-Isopropenylpimelyl-CoA; (1S,4R)-1-Hydroxy-2-oxolimonene; (4R)-7-Hydroxy-4-isopropenyl-7-methyl-2-oxo-oxepanone; (4S)-Limonene-1,2-epoxide; (1R,2R,4S)-Limonene-1,2-diol; (1R,4S)-1-Hydroxy-2-oxolimonene; (4S)-7-Hydroxy-4-isopropenyl-7-methyl-2-oxo-oxepanone
